Peptide metabolism in Capnocytophaga sp oral taxon 326 str F0382
Subsystem of AGORA2 Capnocytophaga sp oral taxon 326 str F0382, a genome-scale metabolic model of Capnocytophaga sp oral taxon 326 str F0382, version 2.01. It holds 18 reactions and 2 genes.

1. Hydrolysis of L-alanyl-L-aspartate, EC 3.4.11.23
   L-alanyl-L-aspartate + H2O <-> L-alanine + L-aspartate  (cytosol)
   Genes: HMPREF9073_RS11285 or HMPREF9073_RS13775

2. Hydrolysis of L-alanyl-L-glutamine, EC 3.4.11.23
   L-alanyl-L-glutamine + H2O <-> L-alanine + L-glutamine  (cytosol)
   Genes: HMPREF9073_RS11285 or HMPREF9073_RS13775

3. Hydrolysis of L-alanyl-L-glutamate, EC 3.4.11.23
   L-alanyl-L-glutamate + H2O <-> L-alanine + L-glutamate  (cytosol)
   Genes: HMPREF9073_RS11285 or HMPREF9073_RS13775

4. Hydrolysis of L-alanylglycine, EC 3.4.11.23
   L-alanylglycine + H2O <-> L-alanine + Glycine  (cytosol)
   Genes: HMPREF9073_RS11285 or HMPREF9073_RS13775

5. Hydrolysis of L-alanyl-L-histidine, EC 3.4.11.23
   L-alanyl-L-histidine + H2O <-> L-alanine + L-histidine  (cytosol)
   Genes: HMPREF9073_RS11285 or HMPREF9073_RS13775

6. Hydrolysis of L-alanyl-L-leucine, EC 3.4.11.23
   L-alanyl-L-leucine + H2O <-> L-alanine + L-leucine  (cytosol)
   Genes: HMPREF9073_RS11285 or HMPREF9073_RS13775

7. Hydrolysis of L-alanyl-L-threonine, EC 3.4.11.23
   L-alanyl-L-threonine + H2O <-> L-alanine + L-threonine  (cytosol)
   Genes: HMPREF9073_RS11285 or HMPREF9073_RS13775

8. Hydrolysis of L-methionyl-L-alanine, EC 3.4.11.23
   H2O + L-methionyl-L-alanine <-> L-alanine + L-methionine  (cytosol)
   Genes: HMPREF9073_RS11285 or HMPREF9073_RS13775

9. Hydrolysis of Glycyl-L-methionine, EC 3.4.11.23
   Glycyl-L-methionine + H2O <-> Glycine + L-methionine  (cytosol)
   Genes: HMPREF9073_RS11285 or HMPREF9073_RS13775

10. Hydrolysis of Glycyl-L-asparagine, EC 3.4.11.23
   Glycyl-L-asparagine + H2O <-> L-asparagine + Glycine  (cytosol)
   Genes: HMPREF9073_RS11285 or HMPREF9073_RS13775

11. Hydrolysis of Glycyl-L-aspartate, EC 3.4.11.23
   Glycyl-L-aspartate + H2O <-> L-aspartate + Glycine  (cytosol)
   Genes: HMPREF9073_RS11285 or HMPREF9073_RS13775

12. Hydrolysis of Glycyl-L-glutamine, EC 3.4.11.23
   Glycyl-L-glutamine + H2O <-> L-glutamine + Glycine  (cytosol)
   Genes: HMPREF9073_RS11285 or HMPREF9073_RS13775

13. Hydrolysis of Glycyl-L-glutamate, EC 3.4.11.23
   Glycyl-L-glutamate + H2O <-> L-glutamate + Glycine  (cytosol)
   Genes: HMPREF9073_RS11285 or HMPREF9073_RS13775

14. Hydrolysis of Glycylleucine, EC 3.4.11.2
   Glycylleucine + H2O <-> Glycine + L-leucine  (cytosol)
   Genes: HMPREF9073_RS11285 or HMPREF9073_RS13775

15. Hydrolysis of Glycylphenylalanine, EC 3.4.11.2
   Glycylphenylalanine + H2O <-> Glycine + L-phenylalanine  (cytosol)
   Genes: HMPREF9073_RS11285 or HMPREF9073_RS13775

16. Hydrolysis of Prolylglycine, EC 3.4.13.18
   Glycylproline + H2O <-> Glycine + L-proline  (cytosol)
   Genes: HMPREF9073_RS11285 or HMPREF9073_RS13775

17. Hydrolysis of Glycyl-L-tyrosine, EC 3.4.11.23
   Glycyl-L-tyrosine + H2O <-> Glycine + L-tyrosine  (cytosol)
   Genes: HMPREF9073_RS11285 or HMPREF9073_RS13775

18. Gly-Cys aminopeptidase
   Gly-Cys + H2O -> L-cysteine + Glycine  (cytosol)
   Genes: HMPREF9073_RS11285 or HMPREF9073_RS13775

Genes: HMPREF9073_RS11285, HMPREF9073_RS13775